One subsystem of Path2Models BMID000000142139, a genome-scale metabolic model of Cronobacter sakazakii SP291: 29 reactions and 21 genes.
The model assigns no subsystems; reactions are grouped by the KEGG pathway of their KEGG reaction, so a group may be only a fragment of its pathway. Arrows are two-way because the pipeline did not curate directions.

1. 4-(2-carboxyphenyl)-4-oxobutanoyl-CoA dehydratase (cyclizing), EC 4.1.3.36
   H2O + 1,4-dihydroxy-2-naphthoyl-CoA(4-) <-> H(+) + 4-(2'-carboxyphenyl)-4-oxobutyryl-CoA  (intracellular)
   Genes: CSSP291_04810

2. O-Succinylbenzoate:CoA ligase (AMP-forming), EC 6.2.1.26
   diphosphate(3-) + AMP + 4-(2'-carboxyphenyl)-4-oxobutyryl-CoA <-> CoA + 2-succinatobenzoate + ATP  (intracellular)
   Genes: CSSP291_04820

3. (1R,6R)-6-hydroxy-2-succinylcyclohexa-2,4-diene-1-carboxylate hydrolyase (2-succinylbenzoate-forming), EC 4.2.1.113
   2-succinatobenzoate + H2O <-> (1R,6R)-2-(3-carboxylatopropanoyl)-6-hydroxycyclohexa-2,4-diene-1-carboxylate  (intracellular)
   Genes: CSSP291_04815

4. 2-succinyl-6-hydroxy-2,4-cyclohexadiene-1-carboxylate synthase, EC 4.2.99.20
   (1R,6R)-2-(3-carboxylatopropanoyl)-6-hydroxycyclohexa-2,4-diene-1-carboxylate + pyruvate <-> 2-succinyl-5-enolpyruvyl-6-hydroxy-3-cyclohexene-1-carboxylate  (intracellular)
   Genes: CSSP291_04805

5. 2-succinyl-5-enolpyruvyl-6-hydroxy-3-cyclohexene-1-carboxylate synthase, EC 2.2.1.9
   H(+) + 2-oxoglutarate + isochorismate(2-) <-> CO(2) + 2-succinyl-5-enolpyruvyl-6-hydroxy-3-cyclohexene-1-carboxylate  (intracellular)
   Genes: CSSP291_04800

6. 4-hydroxy-3-polyprenylbenzoate carboxy-lyase, EC 4.1.1.-
   H(+) + 4-Hydroxy-3-polyprenylbenzoate <-> CO(2) + 2-Polyprenylphenol  (intracellular)
   Genes: CSSP291_02805 or CSSP291_04590 or CSSP291_17210

7. 2-polyprenylphenol,NADPH:oxygen oxidoreductase (6-hydroxylating)
   H2O + NADP(+) + 2-Polyprenyl-6-hydroxyphenol <-> H(+) + dioxygen + 2-Polyprenylphenol + NADPH  (intracellular)
   Genes: CSSP291_17245

8. R04987, EC 1.14.13.-
   3-(all-trans-octaprenyl)benzene-1,2-diol + H2O + NADP(+) <-> H(+) + 2-octaprenylphenol + dioxygen + NADPH  (intracellular)
   Genes: CSSP291_17245

9. 3-octaprenyl-4-hydroxybenzoate carboxy-lyase, EC 4.1.1.-
   H(+) + 4-hydroxy-3-octaprenylbenzoate <-> CO(2) + 2-octaprenylphenol  (intracellular)
   Genes: CSSP291_02805 or CSSP291_04590 or CSSP291_17210

10. 4-Hydroxyphenylpyruvate:oxygen oxidoreductase (hydroxylating,decarboxylating), EC 1.13.11.27
   CO(2) + homogentisate <-> 3-(4-hydroxyphenyl)pyruvate + dioxygen  (intracellular)
   Genes: CSSP291_05120

11. L-tyrosine:2-oxoglutarate aminotransferase, EC 2.6.1.1, 2.6.1.5, 2.6.1.57, 2.6.1.9
   2-oxoglutarate + L-tyrosine zwitterion <-> 3-(4-hydroxyphenyl)pyruvate + L-glutamate  (intracellular)
   Genes: CSSP291_05695 or CSSP291_00455

12. R08773, EC 1.14.13.-
   H2O + 2-Polyprenyl-6-methoxy-1,4-benzoquinone <-> dioxygen + 2-Polyprenyl-6-methoxyphenol  (intracellular)
   Genes: CSSP291_02160

13. S-adenosyl-L-methionine:3-polyprenylcatechol 1-O-methyltransferase, EC 2.1.1.222
   H(+) + S-adenosyl-L-homocysteine + 2-Polyprenyl-6-methoxyphenol <-> S-adenosyl-L-methionine + 2-Polyprenyl-6-hydroxyphenol  (intracellular)
   Genes: CSSP291_04890

14. S-adenosyl-L-methionine:3-(all-trans-octaprenyl)benzene-1,2-diol 2-O-methyltransferase, EC 2.1.1.222, 2.1.1.64
   H(+) + 2-methoxy-6-(all-trans-octaprenyl)phenol + S-adenosyl-L-homocysteine <-> S-adenosyl-L-methionine + 3-(all-trans-octaprenyl)benzene-1,2-diol  (intracellular)
   Genes: CSSP291_04890

15. R08781, EC 2.1.1.114, 2.1.1.64
   S-adenosyl-L-homocysteine + Ubiquinone <-> S-adenosyl-L-methionine + 2-Polyprenyl-3-methyl-5-hydroxy-6-methoxy-1,4-benzoquinone  (intracellular)
   Genes: CSSP291_04890

16. R08775, EC 1.14.13.-
   H2O + NADP(+) + 2-Polyprenyl-3-methyl-5-hydroxy-6-methoxy-1,4-benzoquinone <-> H(+) + dioxygen + NADPH + 2-Polyprenyl-3-methyl-6-methoxy-1,4-benzoquinone  (intracellular)
   Genes: CSSP291_12610

17. R08774, EC 2.1.1.201
   S-adenosyl-L-homocysteine + 2-Polyprenyl-3-methyl-6-methoxy-1,4-benzoquinone <-> S-adenosyl-L-methionine + 2-Polyprenyl-6-methoxy-1,4-benzoquinone  (intracellular)
   Genes: CSSP291_17255

18. R05614, EC 2.1.1.64
   H(+) + S-adenosyl-L-homocysteine + Ubiquinone-8 <-> S-adenosyl-L-methionine + 5-hydroxy-6-methoxy-3-methyl-2-octaprenyl-1,4-benzoquinone  (intracellular)
   Genes: CSSP291_04890

19. 2-Octaprenyl-3-methyl-6-methoxy-1,4-benzoquinone ,NADPH2:oxygen oxidoreductase, EC 1.14.13.-
   H2O + NADP(+) + 5-hydroxy-6-methoxy-3-methyl-2-octaprenyl-1,4-benzoquinone <-> H(+) + dioxygen + NADPH + 2-Octaprenyl-3-methyl-6-methoxy-1,4-benzoquinone  (intracellular)
   Genes: CSSP291_12610

20. methyltransferase, EC 2.1.1.163, 2.1.1.201
   H(+) + S-adenosyl-L-homocysteine + 2-Octaprenyl-3-methyl-6-methoxy-1,4-benzoquinone <-> S-adenosyl-L-methionine + 6-methoxy-2-octaprenyl-1,4-benzoquinone  (intracellular)
   Genes: CSSP291_17255

21. R04989, EC 1.14.13.-
   2-methoxy-6-(all-trans-octaprenyl)phenol + dioxygen + NADPH <-> 6-methoxy-2-octaprenyl-1,4-benzoquinone + H2O + NADP(+)  (intracellular)
   Genes: CSSP291_02160

22. R06859, EC 2.1.1.163
   H(+) + Phylloquinone + S-adenosyl-L-homocysteine <-> S-adenosyl-L-methionine + demethylphylloquinone  (intracellular)
   Genes: CSSP291_17255

23. R06858, EC 2.5.1.-
   1,4-dihydroxy-2-naphthoate + Phytyl diphosphate <-> diphosphate(3-) + CO(2) + demethylphylloquinone  (intracellular)
   Genes: CSSP291_17700

24. all-trans-polyprenyl diphosphate:1,4-dihydroxy-2-naphthoate polyprenyltransferase, EC 2.5.1.74
   1,4-dihydroxy-2-naphthoate + all-trans-Octaprenyl diphosphate <-> diphosphate(3-) + CO(2) + 2-Demethylmenaquinone  (intracellular)
   Genes: CSSP291_17700

25. S-adenosyl-L-methione:demethylmenaquinone methyltransferase, EC 2.1.1.163
   H(+) + S-adenosyl-L-homocysteine + Menaquinone <-> S-adenosyl-L-methionine + 2-Demethylmenaquinone  (intracellular)
   Genes: CSSP291_17255

26. Polyisopentenylpyrolinate:4-hydroxybenzoate nonaprenyltransferase, EC 2.5.1.-, 2.5.1.39
   H(+) + diphosphate(3-) + 4-Hydroxy-3-polyprenylbenzoate <-> 4-hydroxybenzoate + all-trans-Polyprenyl diphosphate  (intracellular)
   Genes: CSSP291_00385

27. chorismate pyruvate-lyase (4-hydroxybenzoate-forming), EC 4.1.3.40
   4-hydroxybenzoate + pyruvate <-> chorismate(2-)  (intracellular)
   Genes: CSSP291_00380

28. chorismate hydroxymutase, EC 5.4.4.2, 5.4.99.6
   chorismate(2-) <-> isochorismate(2-)  (intracellular)
   Genes: CSSP291_03905 or CSSP291_04795

29. all-trans-octaprenyl-diphosphate:4-hydroxybenzoate 3-octaprenyltransferase, EC 2.5.1.-, 2.5.1.39
   4-hydroxybenzoate + all-trans-Octaprenyl diphosphate <-> diphosphate(3-) + 4-hydroxy-3-octaprenylbenzoate  (intracellular)
   Genes: CSSP291_00385

Genes: CSSP291_04805, CSSP291_04810, CSSP291_04820, CSSP291_04815, CSSP291_04800, CSSP291_04890, CSSP291_17245, CSSP291_02805, CSSP291_04590, CSSP291_17210, CSSP291_00380, CSSP291_03905, CSSP291_04795, CSSP291_05120, CSSP291_00385, CSSP291_17255, CSSP291_17700, CSSP291_02160, CSSP291_12610, CSSP291_05695, CSSP291_00455

Subsystem: Ubiquinone and other terpenoid-quinone biosynthesis